One subsystem of AGORA2 Streptococcus pneumoniae GA16121, a genome-scale metabolic model of Streptococcus pneumoniae GA16121, version 2.01: 3 reactions and 1 gene.

reaction | equation | compartment | EC | gene rule | PMID
Myo-Inositol 1-Phosphatase | H2O + 1D-myo-inositol 1-phosphate(2-) -> myo-inositol + phosphate | cytosol | 3.1.3.25 | SPAR38_RS09830 | -
Myo-Inositol 3-Phosphatase | H2O + 1D-myo-inositol 3-phosphate(2-) -> myo-inositol + phosphate | cytosol | 3.1.3.25 | SPAR38_RS09830 | -
Myo-Inositol 4-Phosphatase | H2O + 1D-myo-inositol 4-phosphate(2-) -> myo-inositol + phosphate | cytosol | 3.1.3.25 | SPAR38_RS09830 | -

Subsystem: Inositol phosphate metabolism